# Cardiolipin Biosynthesis CL(11:0/14:0/i-18:0/a-21:0) (SMP0184262)

Organism: Homo sapiens
Category: Metabolite Pathway / Metabolic

## Description
Cardiolipin (CL) is an important component of the inner mitochondrial membrane where it constitutes about 20% of the total lipid composition. It is essential for the optimal function of numerous enzymes that are involved in mitochondrial energy metabolism (Wikipedia). Cardiolipin biosynthesis occurs mainly in the mitochondria, but there also exists an alternative synthesis route for CDP-diacylglycerol that takes place in the endoplasmic reticulum. This second route may supplement this pathway. All membrane-localized enzymes are coloured dark green in the image. First, dihydroxyacetone phosphate (or glycerone phosphate) from glycolysis is used by the cytosolic enzyme glycerol-3-phosphate dehydrogenase [NAD(+)] to synthesize sn-glycerol 3-phosphate. Second, the mitochondrial outer membrane enzyme glycerol-3-phosphate acyltransferase esterifies an acyl-group to the sn-1 position of sn-glycerol 3-phosphate to form 1-acyl-sn-glycerol 3-phosphate (lysophosphatidic acid or LPA). Third, the enzyme 1-acyl-sn-glycerol-3-phosphate acyltransferase converts LPA into phosphatidic acid (PA or 1,2-diacyl-sn-glycerol 3-phosphate) by esterifying an acyl-group to the sn-2 position of the glycerol backbone. PA is then transferred to the inner mitochondrial membrane to continue cardiolipin synthesis. Fourth, magnesium-dependent phosphatidate cytidylyltransferase catalyzes the conversion of PA into CDP-diacylglycerol. Fifth, CDP-diacylglycerol--glycerol-3-phosphate 3-phosphatidyltransferase synthesizes phosphatidylglycerophosphate (PGP). Sixth, phosphatidylglycerophosphatase and protein-tyrosine phosphatase dephosphorylates PGP to form phosphatidylglycerol (PG). Last, cardiolipin synthase catalyzes the synthesis of cardiolipin by transferring a phosphatidyl group from a second CDP-diacylglycerol to PG. It requires a divalent metal cation cofactor.

## Reactions among these elements
1. Dihydroxyacetone phosphate + NADH => Glycerol 3-phosphate + NAD; enzyme: Glycerol-3-phosphate dehydrogenase [NAD(+)], cytoplasmic (GPD1)

## Proteins
Glycerol-3-phosphate dehydrogenase [NAD(+)], cytoplasmic (GPD1, P21695); 1-Acyl-sn-glycerol-3-phosphate acyltransferase epsilon (AGPAT5, Q9NUQ2); Phosphatidate cytidylyltransferase 2 (CDS2, O95674); CDP-diacylglycerol--glycerol-3-phosphate 3-phosphatidyltransferase, mitochondrial (PGS1, Q32NB8); Phosphatidylglycerophosphatase and protein-tyrosine phosphatase 1 (PTPMT1, Q8WUK0); Cardiolipin synthase (CRLS1, Q9UJA2); Glycerol-3-phosphate acyltransferase

## Genes in the diagram
GPAM

## Metabolites
CDP-DG(i-18:0/a-21:0); Coenzyme A; Cytidine monophosphate; Cytidine triphosphate; Dihydroxyacetone phosphate; Glycerol 3-phosphate; Hydrogen Ion; NAD; NADH; PG(16:0/16:0); Phosphate; Pyrophosphate; Tetradecanoyl-CoA ; Undecanoyl-CoA; Water

## References
PMID 16678169, PMID 21173190, PMID 22409430, PMID 16460752, PMID 24549054, PMID 7772607, PMID 14702039, PMID 17974005